SRR9220662.asm1 (Gibbons-Lab/2021_microbiome_course_data): Glyoxylate and dicarboxylate metabolism
Organism: an organism or community that the file does not name
5 reactions and 11 genes.
The model file names no subsystems; reactions are grouped by the subsystem or pathway that their identifiers have in BiGG, VMH, KEGG or MetaCyc, so a group may be only a fragment of its pathway.

1. 2-dehydro-3-deoxy-phosphogluconate aldolase, EC 4.1.3.16, 4.1.3.42
   4 Hydroxy 2 oxoglutarate <-> Glyoxylate + Pyruvate  (cytosol)
   Genes: k141_197_242 or k141_4_29
   Rhea 18169, 18170; KEGG R00470; MetaNetX MNXR97219

2. Glyoxylate oxidase
   Glyoxylate + H2O + NAD+ -> 2 H+ + NADH + Oxalate  (cytosol)
   Genes: k141_64_29
   MetaNetX MNXR100304

3. Glycolate oxidase, EC 1.1.3.15
   Glycolate + O2 -> Glyoxylate + Hydrogen peroxide  (cytosol)
   Genes: k141_77_32 or (k141_77_33 and k141_77_34) or (k141_77_32 and k141_77_33 and k141_77_34)
   Rhea 25311, 25312; KEGG R00475; MetaNetX MNXR100338

4. (3R)-3-Hydroxybutanoyl-CoA hydro-lyase, EC 4.2.1.55
   (R)-3-Hydroxybutyryl-CoA <-> Crotonoyl-CoA + H2O  (cytosol)
   Genes: k141_73_120 or k141_73_121 or k141_73_161
   MetaNetX MNXR94890

5. Tartronate semialdehyde reductase (NADP)
   2-Hydroxy-3-oxopropanoate + H+ + NADPH -> (R)-Glycerate + NADP+  (cytosol)
   Genes: k141_178_110 or k141_76_3